ModelinRefCondition_3mop_c (bgoli/cbmpy-dev): Folate Metabolism
Organism: an organism or community that the file does not name
12 reactions.
The model file names no subsystems; reactions are grouped by the subsystem or pathway that their identifiers have in BiGG, VMH, KEGG or MetaCyc, so a group may be only a fragment of its pathway.

1. 2-amino-4-hydroxy-6-hydroxymethyldihydropteridine diphosphokinase
   ATP + 2-Amino-4-hydroxy-6-hydroxymethyl-7,8-dihydropteridine -> H+ + AMP + 2-Amino-4-hydroxy-6-hydroxymethyl-7,8-dihydropteridine diphosphate  (cytosol)

2. dihydropteroate synthase, EC 2.5.1.15
   2-Amino-4-hydroxy-6-hydroxymethyl-7,8-dihydropteridine diphosphate + 4-Aminobenzoate -> Diphosphate + Dihydropteroate  (cytosol)

3. aminomethyltransferase
   H+ + 5-Formyltetrahydrofolate <-> H2O + 5,10-Methenyltetrahydrofolate  (cytosol)

4. methenyltetrahydrofolate cyclohydrolase, EC 1.5.1.15, 3.5.4.9
   H2O + 5,10-Methenyltetrahydrofolate <-> H+ + 10-Formyltetrahydrofolate  (cytosol)

5. formyltetrahydrofolate deformylase, EC 3.5.1.10
   H2O + 10-Formyltetrahydrofolate -> H+ + 5,6,7,8-Tetrahydrofolate + Formate  (cytosol)

6. formate-tetrahydrofolate ligase, EC 6.3.4.3
   ATP + 5,6,7,8-Tetrahydrofolate + Formate -> ADP + Phosphate + 10-Formyltetrahydrofolate  (cytosol)

7. Glycine Cleavage System, EC 1.4.4.2, 1.8.1.4, 2.1.2.10
   NAD+ + 5,6,7,8-Tetrahydrofolate + Glycine -> NADH + CO2 + Ammonium + 5,10-Methylenetetrahydrofolate  (cytosol)

8. 5,10-methylenetetrahydrofolate reductase (NADH), EC 1.5.1.20
   2 H+ + NADH + 5,10-Methylenetetrahydrofolate -> NAD+ + 5-Methyltetrahydrofolate  (cytosol)

9. methylenetetrahydrofolate dehydrogenase (NADP), EC 1.5.1.5
   NADP+ + 5,10-Methylenetetrahydrofolate -> NADPH + 5,10-Methenyltetrahydrofolate  (cytosol)

10. methylenetetrahydrofolate dehydrogenase (NAD), EC 1.5.1.15
   NAD+ + 5,10-Methylenetetrahydrofolate -> NADH + 5,10-Methenyltetrahydrofolate  (cytosol)

11. Tetrahydrofolate_L-glutamate gamma-ligase (ADP-forming), EC 6.3.2.17
   ATP + L-Glutamate + 5,6,7,8-Tetrahydrofolate <-> ADP + H+ + Phosphate + Tetrahydrofolyl-[Glu](2)  (cytosol)

12. Glycolaldehyde dehydrogenase, EC 1.2.1.21
   NAD+ + H2O + Glycolaldehyde -> 2 H+ + NADH + Glycolate  (cytosol)